One subsystem of AGORA2 Staphylococcus aureus M0770, a genome-scale metabolic model of Staphylococcus aureus M0770, version 2.01: 8 reactions and 8 genes.

- L-Aspartate 4-semialdehyde + Pyruvate <-> 4-hydroxy-tetrahydrodipicolinate + H2O + H+ in the cytosol. 4-hydroxy-tetrahydrodipicolinate synthase, encoded by 1158696.3.2418.peg.
- 4-hydroxy-tetrahydrodipicolinate + H+ + NADH <-> H2O + NAD+ + 2,3,4,5-Tetrahydrodipicolinate in the cytosol. 4-hydroxy-tetrahydrodipicolinate reductase, encoded by 1158696.3.2419.peg.
- L-glutamate + H2O + H+ + 2,3,4,5-Tetrahydrodipicolinate -> LL-2,6-Diaminoheptanedioate + 2-Oxoglutarate in the cytosol. L,L-diaminopimelate aminotransferase (irreversible), encoded by 1158696.3.2420.peg.
- LL-2,6-Diaminoheptanedioate <-> meso-2,6-Diaminoheptanedioate in the cytosol. diaminopimelate epimerase (EC 5.1.1.7), encoded by U3E_RS16490. MetaNetX MNXR1432.
- meso-2,6-Diaminoheptanedioate + H+ -> CO2 + L-lysine in the cytosol. diaminopimelate decarboxylase (EC 4.1.1.20), encoded by 1158696.3.22_21.peg. MetaNetX MNXR1430.
- H+ + L-lysine -> 1,5-Diaminopentane + CO2 in the cytosol. lysine decarboxylase (EC 4.1.1.18), encoded by U3E_RS11695. MetaNetX MNXR3346.
- 2-Oxoglutarate + N6-Acetyl-LL-2,6-diaminoheptanedioate <-> N Acetyl L 2 amino 6 oxopimelate + L-glutamate in the cytosol. Acetyl-L,L-diaminopimelate aminotransferase (EC 2.6.1.-), encoded by 1158696.3.2421.peg. MetaNetX MNXR36038.
- H2O + N6-Acetyl-LL-2,6-diaminoheptanedioate -> LL-2,6-Diaminoheptanedioate + Acetate in the cytosol. N-acetyl-L,L-diaminopimelate deacetylase irreversible, encoded by 1158696.3.2422_18.peg.

Genes: 1158696.3.2420.peg, 1158696.3.2419.peg, 1158696.3.2418.peg, 1158696.3.2421.peg, 1158696.3.2422_18.peg, 1158696.3.22_21.peg, U3E_RS16490, U3E_RS11695

Subsystem: Lysine metabolism